Lactobacillus brevis strain TMW 1.2112 (Tjmoutinho/Lactobacillus): Cysteine and methionine metabolism
Organism: Levilactobacillus brevis
5 reactions and 6 genes.
The model file names no subsystems; reactions are grouped by the subsystem or pathway that their identifiers have in BiGG, VMH, KEGG or MetaCyc, so a group may be only a fragment of its pathway.

reaction | equation | compartment | EC | gene rule | PMID
rxn01021_c: Methylthioadenosine methylthioribohydrolase | H2O + 5-Methylthioadenosine <-> Adenine + 5-Methylthio-D-ribose | cytosol | 3.2.2.16, 3.2.2.9 | 1580__SBML_DOTuSBML_DOT__peg_._1093 and 1580__SBML_DOTuSBML_DOT__peg_._1093 | -
rxn00143_c: S-Adenosyl-L-homocysteine homocysteinylribohydrolase | H2O + S-Adenosyl-homocysteine <-> Adenine + S-Ribosylhomocysteine | cytosol | 3.2.2.9 | 1580__SBML_DOTuSBML_DOT__peg_._1093 and 1580__SBML_DOTuSBML_DOT__peg_._1093 | -
rxn00126_c: ATP:L-methionine S-adenosyltransferase | H2O + ATP + L-Methionine -> Phosphate + PPi + S-Adenosyl-L-methionine + H+ | cytosol | 2.5.1.6 | 1580__SBML_DOTuSBML_DOT__peg_._999 | -
rxn02228_c: 3-Mercaptolactate:NAD+ oxidoreductase | NAD + 3-Mercaptolactate <-> NADH + H+ + Mercaptopyruvate | cytosol | 1.1.1.27 | 1580__SBML_DOTuSBML_DOT__peg_._1130 or 1580__SBML_DOTuSBML_DOT__peg_._2011 | -
rxn00141_c: S-Adenosyl-L-homocysteine hydrolase | H2O + S-Adenosyl-homocysteine <-> Homocysteine + Adenosine | cytosol | 3.3.1.1 | 1580__SBML_DOTuSBML_DOT__peg_._1475 or 1580__SBML_DOTuSBML_DOT__peg_._1476 | -